Steroid metabolism in Escherichia coli KTE208
Subsystem of AGORA2 Escherichia coli KTE208, a genome-scale metabolic model of Escherichia coli KTE208, version 2.01. It holds 3 reactions and 5 genes.

reaction | equation | compartment | EC | gene rule | PMID
CE5166OR: 3alpha,7alpha,24-trihydroxy-5beta-cholestanoyl-CoA oxidoreductase (NAD) | 25(S)-trihydroxycoprostanoyl-CoA + NAD+ <=> 3a,7a-Dihydroxy-5b-24-oxocholestanoyl-CoA + H+ + NADH | cytosol | - | A15Q_RS02795 or A15Q_RS10765 | -
DOCTNKI: 11-Deoxycorticosterone ketol-isomerase | 11-deoxycorticosterone <=> 20-Hydroxy-3-oxopregn-4-en-21-al | cytosol | - | A15Q_RS08625 or WP_000724167.1 | -
HMR_1933: 20Alpha-Hydroxycholesterol, Hydrogen-Donor:Oxygen Oxidoreductase (17-Alpha-Hydroxylating) | 20-hydroxycholesterol + H+ + NADPH + O2 => 17Alpha,20Alpha-Dihydroxycholesterol + H2O + NADP+ | cytosol | 1.14.99.9 | WP_000105636.1 | -

Genes: A15Q_RS02795, A15Q_RS10765, A15Q_RS08625, WP_000724167.1, WP_000105636.1